folate polyglutamylation in an organism or community that the file does not name
Subsystem of L_lactis_3A (DriesClose/Validation-PaRMMoSaHN), a genome-scale metabolic model of an organism or community that the file does not name. It holds 7 reactions and 3 genes.

1. 7,8-dihydropteroate:L-glutamate ligase (ADP-forming) (rxn01603_c0), EC 6.3.2.12
   ATP + L-Glutamate + Dihydropteroate → Phosphate + H+ + ADP + Dihydrofolate  (cytosol)
   Genes: EABAIN_06170

2. Tetrahydrofolate:L-glutamate gamma-ligase (ADP-forming) (rxn00689_c0), EC 6.3.2.17
   ATP + L-Glutamate + Tetrahydrofolate → Phosphate + H+ + ADP + THF-L-glutamate  (cytosol)
   Genes: EABAIN_06170

3. Formate:tetrahydrofolate ligase (ADP-forming) (rxn00690_c0), EC 6.3.4.3
   ATP + Formate + Tetrahydrofolate → Phosphate + ADP + 10-Formyltetrahydrofolate  (cytosol)
   Genes: EABAIN_05345

4. 10-Formyltetrahydrofolate:L-glutamate ligase (ADP-forming) (rxn01210_c0), EC 6.3.2.12
   ATP + L-Glutamate + 10-Formyltetrahydrofolate → Phosphate + H+ + ADP + 10-Formyl-THF-L-glutamate  (cytosol)
   Genes: EABAIN_06170

5. 10-Formyltetrahydrofolyl L-glutamate:L-glutamate gamma-ligase (ADP-forming) (rxn06882_c0), EC 6.3.2.17
   ATP + L-Glutamate + 10-Formyl-THF-L-glutamate → Phosphate + H+ + ADP + 10-Formyl-THF-polyglutamate  (cytosol)
   Genes: EABAIN_06170

6. 5,10-Methylenetetrahydrofolate:glycine hydroxymethyltransferase (rxn00692_c0), EC 2.1.2.1
   H2O + Glycine + 5-10-Methylenetetrahydrofolate ⇌ L-Serine + Tetrahydrofolate  (cytosol)
   Genes: EABAIN_03080

7. 5,10-methylenetetrahydromethanopterin:glycine hydroxymethyltransferase (rxn15964_c0), EC 2.1.2.1
   L-Serine + H4MPT → H2O + Glycine + 5,10-Methylenetetrahydromethanopterin  (cytosol)
   Genes: EABAIN_03080